One subsystem of PS_utrecht_gapfilled_RCH2-oxoglutarate (NJPBioInfoProjects/bf768_final_project_psimiae_database), a genome-scale metabolic model of an organism or community that the file does not name: 20 reactions.
The model file names no subsystems; reactions are grouped by the subsystem or pathway that their identifiers have in BiGG, VMH, KEGG or MetaCyc, so a group may be only a fragment of its pathway.

1. Carbamoyl-phosphate:L-aspartate carbamoyltransferase, EC 2.1.3.2
   L-Aspartate + Carbamoylphosphate → H+ + N-Carbamoyl-L-aspartate + Phosphate  (cytosol)

2. (S)-Dihydroorotate amidohydrolase, EC 3.5.2.3
   N-Carbamoyl-L-aspartate + H+ → S-Dihydroorotate + H2O  (cytosol)

3. Fumarate dependent DHORD, EC 1.3.98.1
   S-Dihydroorotate + Fumarate → Succinate + Orotate  (cytosol)

4. Orotidine-5'-phosphate:diphosphate phospho-alpha-D-ribosyl-transferase, EC 2.4.2.10
   PRPP + Orotate → PPi + Orotidylic acid + H+  (cytosol)

5. orotidine-5'-phosphate carboxy-lyase (UMP-forming), EC 4.1.1.23
   H+ + Orotidylic acid → CO2 + UMP  (cytosol)

6. UDP-glucose glucophosphohydrolase, EC 3.6.1.45, 3.6.1.8, 3.6.1.9
   2 H+ + Glucose-1-phosphate + UMP → UDP-glucose + H2O  (cytosol)

7. UMP:diphosphate phospho-alpha-D-ribosyltransferase, EC 2.4.2.9
   UMP + PPi + H+ → Uracil + PRPP  (cytosol)

8. deoxyuridine:orthophosphate 2-deoxy-D-ribosyltransferase, EC 2.4.2.4, 2.4.2.3, 2.4.2.1, 2.4.2.23
   Uracil + deoxyribose-1-phosphate → Phosphate + Deoxyuridine  (cytosol)

9. ATP:deoxyuridine 5'-phosphotransferase, EC 2.7.1.21
   ATP + Deoxyuridine → H+ + ADP + dUMP  (cytosol)

10. 5,10-methylenetetrahydrofolate,NADPH:dUMP C-methyltransferase, EC 2.1.1.148
   FADH2 + 5-10-Methylenetetrahydrofolate + dUMP → dTMP + H+ + FAD + Tetrahydrofolate  (cytosol)

11. ATP:dTMP phosphotransferase, EC 2.7.4.12, 2.7.4.13, 2.7.4.9
   dTMP + ATP + H+ → dTDP + ADP  (cytosol)

12. ATP:dTDP phosphotransferase, EC 2.7.4.6
   ATP + dTDP → TTP + ADP  (cytosol)

13. ATP:UMP phosphotransferase, EC 2.7.4.22, 2.7.4.4, 2.7.4.14
   H+ + ATP + UMP → ADP + UDP  (cytosol)

14. (S)-dihydroorotate:NAD+ oxidoreductase, EC 1.3.3.2, 1.3.1.14
   NAD + S-Dihydroorotate → NADH + H+ + Orotate  (cytosol)

15. ATP:CMP phosphotransferase, EC 2.7.4.25, 2.7.4.14
   H+ + ATP + CMP → CDP + ADP  (cytosol)

16. ATP:CDP phosphotransferase, EC 2.7.4.6
   ATP + CDP → CTP + ADP  (cytosol)

17. 2'-Deoxycytidine diphosphate:oxidized-thioredoxin 2'-oxidoreductase, EC 1.17.4.1
   CDP + trdrd → trdox + dCDP + H2O  (cytosol)

18. ATP:dCDP phosphotransferase, EC 2.7.4.6
   ATP + dCDP → dCTP + ADP  (cytosol)

19. ATP:UDP phosphotransferase, EC 2.7.4.6
   UDP + ATP → ADP + UTP  (cytosol)

20. UTP:ammonia ligase(ADP-forming), EC 6.3.4.2
   ATP + NH3 + UTP → 2 H+ + ADP + Phosphate + CTP  (cytosol)

Subsystem: Pyrimidine metabolism